Gut microbiome atlas model msp_0686: Glycolysis / Gluconeogenesis
Organism: [Ruminococcus] sp. CAG:382 (metagenomic species pangenome msp_0686)
21 reactions.
The model file names no subsystems; reactions are grouped by the subsystem or pathway that their identifiers have in BiGG, VMH, KEGG or MetaCyc, so a group may be only a fragment of its pathway.

- ATP + CoA + Acetate + H+ → PPi + AMP + Acetyl-CoA in the cytosol. Acetate:CoA ligase (AMP-forming) (EC 6.2.1.1), no gene assigned.
- ATP + Oxaloacetate + H+ → ADP + CO2 + Phosphoenolpyruvate in the cytosol. ATP:oxaloacetate carboxy-lyase (transphosphorylating) (EC 4.1.1.49), no gene assigned.
- ADP + Phosphoenolpyruvate → ATP + Pyruvate in the cytosol. ATP:pyruvate O2-phosphotransferase (EC 2.7.1.40), no gene assigned.
- Pyruvate + TPP + H+ → CO2 + 2-Hydroxyethyl-ThPP in the cytosol. pyruvate:thiamin diphosphate acetaldehydetransferase (EC 1.2.4.1, 2.2.1.6, 4.1.1.1), no gene assigned.
- NADH + Pyruvate + H+ → NAD + L-Lactate in the cytosol. (S)-Lactate:NAD+ oxidoreductase (EC 1.1.1.27), no gene assigned.
- CoA + Pyruvate + 2 Oxidizedferredoxin → CO2 + Acetyl-CoA + 2 H+ + 2 Reducedferredoxin in the cytosol. pyruvate:ferredoxin 2-oxidoreductase (CoA-acetylating) (EC 1.2.7.1), no gene assigned.
- Oxaloacetate + GTP + H+ → CO2 + GDP + Phosphoenolpyruvate in the cytosol. GTP:oxaloacetate carboxy-lyase (transphosphorylating) (EC 4.1.1.32), no gene assigned.
- Oxaloacetate + H+ + ITP → CO2 + Phosphoenolpyruvate + IDP in the cytosol. ITP:oxaloacetate carboxy-lyase (transphosphorylating) (EC 4.1.1.32), no gene assigned.
- NAD + Ethanol ⇌ NADH + H+ + Acetaldehyde in the cytosol. Ethanol:NAD+ oxidoreductase (EC 1.1.1.1, 1.1.1.71), no gene assigned.
- Glucose-1-phosphate ⇌ D-glucose-6-phosphate in the cytosol. alpha-D-Glucose 1-phosphate 1,6-phosphomutase (EC 5.4.2.2, 5.4.2.5), no gene assigned.
- D-glucose-6-phosphate ⇌ beta-D-Glucose 6-phosphate in the cytosol. alpha-D-Glucose 6-phosphate ketol-isomerase (EC 5.1.3.15, 5.3.1.9), no gene assigned.
- beta-D-Glucose 6-phosphate ⇌ D-fructose-6-phosphate in the cytosol. beta-D-Glucose 6-phosphate ketol-isomerase (EC 5.3.1.9), no gene assigned.
- Glyceraldehyde3-phosphate ⇌ Glycerone-phosphate in the cytosol. D-Glyceraldehyde-3-phosphate ketol-isomerase (EC 5.3.1.1), no gene assigned.
- NAD + Phosphate + Glyceraldehyde3-phosphate ⇌ NADH + 1,3-Bisphospho-D-glycerate in the cytosol. D-Glyceraldehyde-3-phosphate:NAD+ oxidoreductase(phosphorylating) (EC 1.2.1.12, 1.2.1.13, 1.2.1.59), no gene assigned.
- ADP + 1,3-Bisphospho-D-glycerate → ATP + H+ + 3-Phosphoglycerate in the cytosol. ATP:3-phospho-D-glycerate 1-phosphotransferase (EC 2.7.2.3), no gene assigned.
- 2-Phospho-D-glycerate ⇌ 3-Phosphoglycerate in the cytosol. 2-Phospho-D-glycerate 2,3-phosphomutase (EC 5.4.2.1, 5.4.2.4), no gene assigned.
- D-Glucose ⇌ beta-D-Glucose in the cytosol. alpha-D-Glucose 1-epimerase (EC 5.1.3.3), no gene assigned.
- ATP + beta-D-Glucose → ADP + beta-D-Glucose 6-phosphate in the cytosol. ATP:D-glucose 6-phosphotransferase (EC 2.7.1.1, 2.7.1.2), no gene assigned.
- D-Glucose + H+ + Protein N-pros-phosphohistidine → D-glucose-6-phosphate + Protein histidine in the cytosol. Protein-N(pai)-phosphohistidine:sugar N(pai)-phosphotransferase (EC 2.7.1.69), no gene assigned.
- H+ + Salicin + Protein N-pros-phosphohistidine → Salicin-6P + Protein histidine in the cytosol. Protein-N(pai)-phosphohistidine:sugar N(pai)-phosphotransferase (EC 2.7.1.69), no gene assigned.
- H+ + Ursin + Protein N-pros-phosphohistidine → Arbutin-6P + Protein histidine in the cytosol. Protein-N(pai)-phosphohistidine:sugar N(pai)-phosphotransferase (EC 2.7.1.69), no gene assigned.